YL45 (AGStecher/OMM12-Resource): ubiquinol-7 biosynthesis (eukaryotic)
Organism: Turicimonas muris
4 reactions and 1 gene.

1. rxn03391 (rxn03391_c0), EC 2.1.1.201
   S-Adenosyl-L-methionine + 2-Hexaprenyl-6-methoxy-1,4-benzoquinone -> H+ + S-Adenosyl-homocysteine + 2-Hexaprenyl-3-methyl-6-methoxy-1,4-benzoquinone  (cytosol)
   Genes: QQQ98015_1

2. rxn03397_c0, EC 2.1.1.201
   S-Adenosyl-L-methionine + 2-Octaprenyl-6-methoxy-1,4-benzoquinone -> H+ + S-Adenosyl-homocysteine + 2-Octaprenyl-3-methyl-6-methoxy-1,4-benzoquinone  (cytosol)
   Genes: QQQ98015_1

3. 2-Octaprenyl-6-methoxy-benzoquinol methylase (rxn09039_c0), EC 2.1.1.201
   S-Adenosyl-L-methionine + 2-Octaprenyl-6-methoxy-1,4-benzoquinol -> H+ + S-Adenosyl-homocysteine + 2-Octaprenyl3-methyl-6-methoxy- 1,4-benzoquinol  (cytosol)
   Genes: QQQ98015_1

4. R08774 (rxn15783_c0), EC 2.1.1.201
   S-Adenosyl-L-methionine + 2-Polyprenyl-6-methoxy-1,4-benzoquinone -> H+ + S-Adenosyl-homocysteine + 2-Polyprenyl-3-methyl-6-methoxy-1,4-benzoquinone  (cytosol)
   Genes: QQQ98015_1